One subsystem of Pichia pastoris genome-scale metabolic model (pkocabas80/iPichia2), a genome-scale metabolic model of Komagataella pastoris: 5 reactions and 2 genes.

1. O-succinylhomoserine lyase (elimination), reversible, EC 4.2.99.9
   h2o + o-succinyl-l-homoserine <-> h+ + ammonium + succinate + 2-oxobutanoate  (cytosol)

2. O-acetylhomoserine (thiol)-lyase, EC 2.5.1.49
   hydrogen sulfide + o-acetyl-l-homoserine -> h+ + l-homocysteine + acetate  (cytosol)
   Genes: COBRAProtein898

3. homoserine O-trans-acetylase, EC 2.3.1.31
   acetyl-coa + l-homoserine <-> coa + o-acetyl-l-homoserine  (mitochondria)
   Genes: COBRAProtein365

4. methylthioadenosine nucleosidase, EC 3.2.2.9
   h2o + 5-methylthioadenosine -> adenine + 5-methylthio-d-ribose  (cytosol)

5. 5-methylthioribose kinase, EC 2.7.1.100
   atp + 5-methylthio-d-ribose <-> h+ + adp + 5-methylthio-5-deoxy-d-ribose 1-phosphate  (cytosol)

Genes: COBRAProtein898, COBRAProtein365

Subsystem: Methionine metabolism